Purine metabolism in Bacteroides finegoldii DSM 17565
Subsystem of . (ModelSEED/MicrobiomeNotebooks), a genome-scale metabolic model of Bacteroides finegoldii DSM 17565. It holds 68 reactions and 49 genes.
The model file names no subsystems; reactions are grouped by the subsystem or pathway that their identifiers have in BiGG, VMH, KEGG or MetaCyc, so a group may be only a fragment of its pathway.

- H2O + XTP → PPi + 2 H+ + XMP in the cytosol. XTP pyrophosphohydrolase (EC 3.6.1.-, 3.6.1.19, 3.6.1.66), encoded by DLBDDB_04465.
- H2O + ATP + L-Glutamine + XMP → PPi + AMP + L-Glutamate + 3 H+ + GMP in the cytosol. Xanthosine-5'-phosphate:L-glutamine amido-ligase (AMP-forming) (EC 6.3.5.2), encoded by DLBDDB_00720 or DLBDDB_08900 or DLBDDB_00720 or DLBDDB_08900.
- H2O + GMP → Phosphate + Guanosine in the cytosol. Guanosine 5'-monophosphate phosphohydrolase (EC 3.1.3.5), encoded by DLBDDB_06475 or DLBDDB_06480 or DLBDDB_15530 or DLBDDB_07345.
- Phosphate + Guanosine ⇌ Guanine + Ribose 1-phosphate in the cytosol. guanosine:phosphate alpha-D-ribosyltransferase (EC 2.4.2.1, 2.4.2.15), encoded by DLBDDB_11050 or DLBDDB_19905.
- PRPP + Guanine → PPi + H+ + GMP in the cytosol. GMP:diphosphate 5-phospho-alpha-D-ribosyltransferase (EC 2.4.2.22, 2.4.2.7, 2.4.2.8), encoded by DLBDDB_09485.
- ATP + H+ + GMP ⇌ ADP + GDP in the cytosol. ATP:GMP phosphotransferase (EC 2.7.4.8), encoded by DLBDDB_20240.
- Phosphate + Deoxyguanosine ⇌ Guanine + deoxyribose-1-phosphate in the cytosol. Deoxyguanosine:orthophosphate ribosyltransferase (EC 2.4.2.1, 2.4.2.4), encoded by DLBDDB_11050 or DLBDDB_19905.
- H2O + H+ + Guanine → NH3 + XAN in the cytosol. Guanine aminohydrolase (EC 3.5.4.3), encoded by DLBDDB_17555.
- PRPP + XAN → PPi + H+ + XMP in the cytosol. XMP:pyrophosphate phosphoribosyltransferase (EC 2.4.2.22, 2.4.2.8), encoded by DLBDDB_15765.
- H2O + XMP → Phosphate + Xanthosine in the cytosol. Xanthosine 5'-phosphate phosphohydrolase (EC 3.1.3.5), encoded by DLBDDB_06475 or DLBDDB_06480 or DLBDDB_15530 or DLBDDB_07345.
- Phosphate + Xanthosine ⇌ XAN + Ribose 1-phosphate in the cytosol. Xanthosine:orthophosphate ribosyltransferase (EC 2.4.2.-, 2.4.2.1), encoded by DLBDDB_11050 or DLBDDB_19905.
- Phosphate + Inosine ⇌ HYXN + Ribose 1-phosphate in the cytosol. inosine:phosphate alpha-D-ribosyltransferase (EC 2.4.2.1, 2.4.2.15), encoded by DLBDDB_11050 or DLBDDB_19905.
- PRPP + HYXN → PPi + H+ + IMP in the cytosol. IMP:diphosphate phospho-D-ribosyltransferase (EC 2.4.2.8), encoded by DLBDDB_09485.
- GTP + L-Aspartate + IMP → Phosphate + GDP + 2 H+ + Adenylosuccinate in the cytosol. IMP:L-aspartate ligase (GDP-forming) (EC 6.3.4.4), encoded by DLBDDB_19715.
- Adenylosuccinate ⇌ AMP + Fumarate in the cytosol. N6-(1,2-dicarboxyethyl)AMP AMP-lyase (fumarate-forming) (EC 4.3.2.2), encoded by DLBDDB_06730 or DLBDDB_06730.
- SAICAR ⇌ H+ + Fumarate + AICAR in the cytosol. 1-(5'-Phosphoribosyl)-5-amino-4-(N-succinocarboxamide)-imidazole AMP-lyase (EC 4.3.2.2), encoded by DLBDDB_06730.
- PPi + H+ + AICAR ⇌ PRPP + 5-Amino-4-imidazolecarboxyamide in the cytosol. 1-(5'-Phosphoribosyl)-5-amino-4-imidazolecarboxamide:pyrophosphate phosphoribosyltransferase (EC 2.4.2.7), encoded by DLBDDB_04035.
- PRPP + Adenine → PPi + AMP + H+ in the cytosol. AMP:diphosphate phospho-D-ribosyltransferase (EC 2.4.2.7, 2.4.2.8), encoded by DLBDDB_04035.
- H2O + L-Glutamine + PRPP → PPi + L-Glutamate + H+ + 5-Phosphoribosylamine in the cytosol. 5-phosphoribosylamine:diphosphate phospho-alpha-D-ribosyltransferase (glutamate-amidating) (EC 2.4.2.14), encoded by DLBDDB_05605 or DLBDDB_11920 or DLBDDB_18580.
- ATP + Glycine + 5-Phosphoribosylamine → ADP + Phosphate + H+ + GAR in the cytosol. 5-Phospho-D-ribosylamine:glycine ligase (ADP-forming) (EC 6.3.4.13), encoded by DLBDDB_04100.
- 10-Formyltetrahydrofolate + GAR ⇌ H+ + Tetrahydrofolate + N-Formyl-GAR in the cytosol. 10-Formyltetrahydrofolate:5'-phosphoribosylglycinamide formyltransferase (EC 2.1.2.2), encoded by DLBDDB_02500.
- 10-Formyltetrahydrofolate + AICAR ⇌ Tetrahydrofolate + FAICAR in the cytosol. 10-Formyltetrahydrofolate:5'-phosphoribosyl-5-amino-4-imidazolecarboxamide formyltransferase (EC 2.1.2.3), encoded by DLBDDB_00855 or DLBDDB_11755.
- H2O + IMP ⇌ FAICAR in the cytosol. IMP 1,2-hydrolase (decyclizing) (EC 2.1.2.3, 3.5.4.10), encoded by DLBDDB_00855.
- H2O + ATP + L-Glutamine + N-Formyl-GAR → ADP + Phosphate + L-Glutamate + H+ + 5'-Phosphoribosylformylglycinamidine in the cytosol. 5'-Phosphoribosylformylglycinamide:L-glutamine amido-ligase (ADP-forming) (EC 6.3.5.3), encoded by DLBDDB_19305 and DLBDDB_19305.
- ATP + 5'-Phosphoribosylformylglycinamidine → ADP + Phosphate + H+ + AIR in the cytosol. 2-(Formamido)-N1-(5-phosphoribosyl)acetamidine cyclo-ligase (ADP-forming) (EC 6.3.3.1), encoded by DLBDDB_08730.
- H2O + IMP → Phosphate + Inosine in the cytosol. Inosine 5'-monophosphate phosphohydrolase (EC 3.1.3.5, 3.1.3.99), encoded by DLBDDB_06475 or DLBDDB_06480 or DLBDDB_15530 or DLBDDB_07345.
- H2O + NAD + IMP ⇌ NADH + H+ + XMP in the cytosol. IMP:NAD+ oxidoreductase (EC 1.1.1.205), encoded by DLBDDB_06635.
- Phosphate + Deoxyinosine ⇌ HYXN + deoxyribose-1-phosphate in the cytosol. Deoxyinosine:orthophosphate ribosyltransferase (EC 2.4.2.1, 2.4.2.4), encoded by DLBDDB_11050 or DLBDDB_19905.
- Phosphate + Deoxyadenosine ⇌ Adenine + deoxyribose-1-phosphate in the cytosol. Deoxyadenosine:orthophosphate ribosyltransferase (EC 2.4.2.1), encoded by DLBDDB_11050 or DLBDDB_19905.
- H2O + AMP ⇌ ribose-5-phosphate + Adenine in the cytosol. AMP phosphoribohydrolase (EC 3.2.2.4), encoded by DLBDDB_13810.
- Phosphate + Adenosine ⇌ Adenine + Ribose 1-phosphate in the cytosol. Adenosine:phosphate alpha-D-ribosyltransferase (EC 2.4.2.1), encoded by DLBDDB_11050 or DLBDDB_19905.
- H2O + Guanosine 3',5'-bis(diphosphate) → PPi + GDP in the cytosol. guanosine-3',5'-bis(diphosphate) 3'-diphosphohydrolase (EC 3.1.7.2), encoded by DLBDDB_07320.
- ATP + AMP + H+ ⇌ 2 ADP in the cytosol. ATP:AMP phosphotransferase (EC 2.7.4.3), encoded by DLBDDB_09490.
- GTP + trdrd → H2O + dGTP + trdox in the cytosol. 2'-Deoxyguanosine 5'-triphosphate:oxydized-thioredoxin 2'-oxidoreductase (EC 1.17.4.2), encoded by DLBDDB_20190.
- Pyruvate + dGTP ⇌ Phosphoenolpyruvate + H+ + dGDP in the cytosol. dGTP:pyruvate 2-O-phosphotransferase (EC 2.7.1.40), encoded by DLBDDB_05360.
- Pyruvate + dATP ⇌ Phosphoenolpyruvate + H+ + dADP in the cytosol. dATP:pyruvate 2-O-phosphotransferase (EC 2.7.1.40), encoded by DLBDDB_05360.
- ATP + H+ + dAMP ⇌ ADP + dADP in the cytosol. ATP:dAMP phosphotransferase (EC 2.7.4.11, 2.7.4.3), encoded by DLBDDB_09490.
- ATP + dADP ⇌ ADP + dATP in the cytosol. ATP:dADP phosphotransferase (EC 2.7.4.6), encoded by DLBDDB_06940.
- ATP + H+ + dGMP ⇌ ADP + dGDP in the cytosol. ATP:(d)GMP phosphotransferase (EC 2.7.4.12, 2.7.4.8), encoded by DLBDDB_20240.
- ATP + dGDP ⇌ ADP + dGTP in the cytosol. ATP:dGDP phosphotransferase (EC 2.7.4.6), encoded by DLBDDB_06940.
- H2O + dGTP ⇌ Deoxyguanosine + Triphosphate in the cytosol. dGTP triphosphohydrolase (EC 3.1.5.1), encoded by DLBDDB_02085.
- H2O + dGTP → PPi + 2 H+ + dGMP in the cytosol. 2'-Deoxyguanosine 5'-triphosphate diphosphohydrolase (EC 3.6.1.-, 3.6.1.19), encoded by DLBDDB_09285.
- H2O + dGMP → Phosphate + Deoxyguanosine in the cytosol. 2'-Deoxyguanosine 5'-monophosphate phosphohydrolase (EC 3.1.3.5), encoded by DLBDDB_06475 or DLBDDB_06480 or DLBDDB_15530 or DLBDDB_07345.
- ATP + GDP ⇌ ADP + GTP in the cytosol. ATP:GDP phosphotransferase (EC 2.7.4.6), encoded by DLBDDB_06940.
- H2O + AMP → Phosphate + Adenosine in the cytosol. Adenosine 5'-monophosphate phosphohydrolase (EC 3.1.3.5), encoded by DLBDDB_06475 or DLBDDB_06480 or DLBDDB_15530 or DLBDDB_07345.
- ATP + Adenosine → ADP + AMP + H+ in the cytosol. ATP:adenosine 5'-phosphotransferase (EC 2.7.1.20, 2.7.1.74), encoded by DLBDDB_05620.
- 5-phosphoribosyl-5-carboxyaminoimidazole ⇌ 5'-Phosphoribosyl-4-carboxy-5-aminoimidazole in the cytosol. 5-carboxyamino-1-(5-phospho-D-ribosyl)imidazole carboxymutase (EC 5.4.99.18), encoded by DLBDDB_06385.
- ATP + L-Aspartate + 5'-Phosphoribosyl-4-carboxy-5-aminoimidazole → ADP + Phosphate + H+ + SAICAR in the cytosol. 1-(5-Phosphoribosyl)-5-amino-4-carboxyimidazole:L-aspartate ligase (ADP-forming) (EC 6.3.2.6), encoded by DLBDDB_08760.
- ATP + IDP ⇌ ADP + ITP in the cytosol. ATP:IDP phosphotransferase (EC 2.7.4.6), encoded by DLBDDB_06940.
- H2O + ITP → PPi + 2 H+ + IMP in the cytosol. Inosine 5'-triphosphate pyrophosphohydrolase (EC 3.6.1.-, 3.6.1.19, 3.6.1.8), encoded by DLBDDB_04465.
- H2O + ADPribose → AMP + 2 H+ + ribose-5-phosphate in the cytosol. ADPribose ribophosphohydrolase (EC 3.6.1.-, 3.6.1.13, 3.6.1.21), encoded by DLBDDB_19680.
- ATP + Sulfate ⇌ PPi + APS in the cytosol. ATP:sulfate adenylyltransferase (EC 2.7.7.4), encoded by DLBDDB_15830 and DLBDDB_15835.
- ATP + APS → ADP + 3-phosphoadenylylsulfate + H+ in the cytosol. ATP:adenylylsulfate 3'-phosphotransferase (EC 2.7.1.25), encoded by DLBDDB_15830 or DLBDDB_15840.
- Pyruvate + GTP → GDP + Phosphoenolpyruvate + H+ in the cytosol. GTP:pyruvate 2-O-phosphotransferase (EC 2.7.1.40), encoded by DLBDDB_05360.
- ATP + GTP → AMP + 2 H+ + Guanosine 5'-triphosphate,3'-diphosphate in the cytosol. ATP:GTP 3'-diphosphotransferase (EC 2.7.6.5), encoded by DLBDDB_13090 or DLBDDB_07320 or DLBDDB_07320.
- ATP → PPi + H+ + cAMP in the cytosol. ATP diphosphate-lyase (cyclizing; 3',5'-cyclic-AMP-forming) (EC 4.6.1.1), encoded by DLBDDB_02035 or DLBDDB_02035.
- H2O + 2',3'-Cyclic AMP → H+ + 3'-AMP in the cytosol. 2',3'-Cyclic AMP 3'-nucleotidohydrolase (EC 3.1.4.16), encoded by DLBDDB_15530.
- H2O + 2',3'-Cyclic GMP → H+ + Gp in the cytosol. 2',3'-Cyclic GMP 3'-nucleotidohydrolase (EC 3.1.4.16), encoded by DLBDDB_15530.
- H2O + GTP → Phosphate + GDP + H+ in the cytosol. GTP phosphohydrolase (vesicle-releasing) (EC 3.6.1.15, 3.6.1.5, 3.6.5.1), encoded by DLBDDB_00325.
- H2O + dAMP → Phosphate + Deoxyadenosine in the cytosol. 2'-Deoxyadenosine 5'-monophosphate phosphohydrolase (EC 3.1.3.5), encoded by DLBDDB_06475 or DLBDDB_06480 or DLBDDB_15530 or DLBDDB_07345.
- H2O + GTP → PPi + 2 H+ + GMP in the cytosol. GTP diphosphohydrolase (diphosphate-forming) (EC 3.6.1.19, 3.6.1.8), encoded by DLBDDB_09285.
- GDP + trdrd → H2O + dGDP + trdox in the cytosol. 2'-Deoxyguanosine 5'-diphosphate:oxidized-thioredoxin 2'-oxidoreductase (EC 1.17.4.1), encoded by DLBDDB_00245 or DLBDDB_09180 or DLBDDB_16630 or DLBDDB_16635 or DLBDDB_20000.
- H2O + ATP → PPi + AMP + 2 H+ in the cytosol. ATP diphosphohydrolase (diphosphate-forming) (EC 3.6.1.8), encoded by DLBDDB_09285.
- ATP + dIDP ⇌ ADP + dITP in the cytosol. ATP:dIDP phosphotransferase (EC 2.7.4.6), encoded by DLBDDB_06940.
- H2O + dITP → PPi + 2 H+ + dIMP in the cytosol. 2'-Deoxyinosine-5'-triphosphate pyrophosphohydrolase (EC 3.6.1.-, 3.6.1.19), encoded by DLBDDB_04465.
- ATP + trdrd → H2O + dATP + trdox in the cytosol. 2'-Deoxyadenosine 5'-triphosphate:oxydized-thioredoxin 2'-oxidoreductase (EC 1.17.4.2), encoded by DLBDDB_20190.
- 5-Hydroxy-2-oxo-4-ureido-2,5-dihydro-1H-imidazole-5-carboxylate → CO2 + (R)-Allantoin in the cytosol. rxn04457, no gene assigned.
- ATP + H2O → ADP + Phosphate + H+ in the cytosol. ATP hydrolysis (EC 3.6.1.15, 3.6.1.3, 3.6.1.5), no gene assigned.

Genes: DLBDDB_09485, DLBDDB_11050, DLBDDB_19905, DLBDDB_06730, DLBDDB_04035, DLBDDB_04465, DLBDDB_15830, DLBDDB_15840, DLBDDB_07320, DLBDDB_09490, DLBDDB_06475, DLBDDB_06480, DLBDDB_15530, DLBDDB_07345, DLBDDB_13810, DLBDDB_05360, DLBDDB_00720, DLBDDB_08900, DLBDDB_20190, DLBDDB_05605, DLBDDB_11920, DLBDDB_18580, DLBDDB_06940, DLBDDB_19715, DLBDDB_02085, DLBDDB_20240, DLBDDB_08760, DLBDDB_15765, DLBDDB_00855, DLBDDB_06385, DLBDDB_19680, DLBDDB_04100, DLBDDB_15835, DLBDDB_13090, DLBDDB_02035, DLBDDB_08730, DLBDDB_11755, DLBDDB_06635, DLBDDB_00325, DLBDDB_09285, DLBDDB_19305, DLBDDB_05620, DLBDDB_00245, DLBDDB_09180, DLBDDB_16630, DLBDDB_16635, DLBDDB_20000, DLBDDB_17555, DLBDDB_02500